Phospholipid Biosynthesis CL(19:0cycw7/15:0cycw5/19:0cycw7/16:0) (SMP0001332, PW001316)

Organism: Escherichia coli
Category: Metabolite Pathway / Metabolic

Description:
Phospholipids are membrane components in E. coli. The major phospholipids of E. coli are phosphatidylethanolamine, phosphatidylglycerol, and cardiolipin. All phospholipids contain sn-glycerol-3-phosphate esterified with fatty acids at the sn-1 and sn-2 positions. The reaction starts from a glycerone phosphate (dihydroxyacetone phosphate) produced in glycolysis. The glycerone phosphate is transformed into an sn-glycerol 3-phosphate (glycerol 3 phosphate) by NADPH-driven glycerol-3-phosphate dehydrogenase. sn-Glycerol 3-phosphate is transformed to a 1-acyl-sn-glycerol 3-phosphate (lysophosphatidic acid). This can be achieved by an sn-glycerol-3-phosphate acyltransferase that interacts either with a long-chain acyl-CoA or with an acyl-[acp]. The 1-acyl-sn-glycerol 3-phosphate is transformed into a 1,2-diacyl-sn-glycerol 3-phosphate (phosphatidic acid) through a 1-acylglycerol-3-phosphate O-acyltransferase. This compound is then converted into a CPD-diacylglycerol through a CTP phosphatidate cytididyltransferase. CPD-diacylglycerol can be transformed either into an L-1-phosphatidylserine or an L-1-phosphatidylglycerol-phosphate through a phosphatidylserine synthase or a phosphatidylglycerophosphate synthase, respectively. The L-1-phosphatidylserine transforms into L-1-phosphatidylethanolamine through a phosphatidylserine decarboxylase. On the other hand, L-1-phosphatidylglycerol-phosphate gets transformed into an L-1-phosphatidyl-glycerol through a phosphatidylglycerophosphatase. These 2 products combine to produce a cardiolipin and an ethanolamine. The L-1 phosphatidyl-glycerol can also interact with cardiolipin synthase resulting in a glycerol and a cardiolipin.

Steps:
1. Dihydroxyacetone phosphate + Hydrogen Ion + NADPH => NADP + Glycerol 3-phosphate; catalysed by glycerol-3-phosphate dehydrogenase (aerobic) (gpsA); EC 1.1.1.94
2. Acyl carrier protein (acpP) + Glycerol 3-phosphate => Acyl carrier protein (acpP) + LPA(18:1(9Z)/0:0); catalysed by Glycerol-3-phosphate acyltransferase (plsB)
3. LPA(18:1(9Z)/0:0) + Stearoyl-CoA => Coenzyme A + DG(19:1(9Z)/18:1(9Z)/0:0); catalysed by 1-acyl-sn-glycerol-3-phosphate acyltransferase (plsC)
4. Acyl carrier protein (acpP) + LPA(18:1(9Z)/0:0) => Acyl carrier protein (acpP) + DG(19:1(9Z)/18:1(9Z)/0:0); catalysed by 1-acyl-sn-glycerol-3-phosphate acyltransferase (plsC)
5. Octadecenoyl-CoA (N-C18:1CoA) + Glycerol 3-phosphate => Coenzyme A + LPA(18:1(9Z)/0:0); catalysed by Glycerol-3-phosphate acyltransferase (plsB)
6. Cytidine triphosphate + Hydrogen Ion + DG(19:0cycv8c/16:0/0:0) => CDP-DG(19:0cycv8c/16:0) + Pyrophosphate; catalysed by Phosphatidate cytidylyltransferase (cdsA)
7. CDP-DG(19:0cycv8c/16:0) + L-Serine => Cytidine monophosphate + Hydrogen Ion + PS(19:0cycv8c/16:0); catalysed by CDP-diacylglycerol--serine O-phosphatidyltransferase (pssA)
8. Hydrogen Ion + PS(19:0cycv8c/16:0) => PE(19:0cycv8c/16:0) + Carbon dioxide; catalysed by Phosphatidylserine decarboxylase proenzyme (psd)
9. Cytidine triphosphate + Hydrogen Ion + 2 DG(19:0cycv8c/15:0cyclo/0:0) => 2 CDP-DG(19:0cycv8c/15:0cyclo) + Pyrophosphate; catalysed by Phosphatidate cytidylyltransferase (cdsA)
10. 2 CDP-DG(19:0cycv8c/15:0cyclo) + Glycerol 3-phosphate => Cytidine monophosphate + Hydrogen Ion + 2 PGP(19:0cycv8c/15:0cyclo); catalysed by CDP-diacylglycerol--glycerol-3-phosphate 3-phosphatidyltransferase (pgsA); EC 2.7.8.5
11. Water + PGP(19:0cycv8c/15:0cyclo) => PG(19:0cycv8c/15:0cyclo) + Phosphate; catalysed by phosphatidylglycerophosphatase (pgpB, pgpA)
12. PG(19:0cycv8c/15:0cyclo) + PE(19:0cycv8c/16:0) => Ethanolamine + CL(19:0cycv8c/15:0cyclo/19:0cycv8c/16:0); catalysed by cardiolipin synthase c (clsC); EC 2.7.8.-
13. PS(16:0/19:0cycv8c) + Hydrogen Ion => Carbon dioxide + PE(16:0/19:0cycv8c); catalysed by Phosphatidylserine decarboxylase proenzyme (psd)

Linked pathways:
glycolysis and pyruvate dehydrogenase (SMP00807)

Proteins:
1-acyl-sn-glycerol-3-phosphate acyltransferase (plsC, P26647); Glycerol-3-phosphate dehydrogenase [NAD(P)+] (gpsA, P0A6S7); Phosphatidylglycerophosphatase A (pgpA, P18200); CDP-diacylglycerol--serine O-phosphatidyltransferase (pssA, P23830); Acyl carrier protein (acpP, P0A6A8); Glycerol-3-phosphate acyltransferase (plsB, P0A7A7); CDP-diacylglycerol--glycerol-3-phosphate 3-phosphatidyltransferase (pgsA, P0ABF8); cardiolipin synthase c (clsC, P75919); Phosphatidate cytidylyltransferase (cdsA, P0ABG1); Phosphatidylserine decarboxylase proenzyme (psd, P0A8K1); Phosphatidylglycerophosphatase B (pgpB, P0A924)

Metabolites:
CDP-DG(19:0cycv8c/15:0cyclo); CDP-DG(19:0cycv8c/16:0); CL(19:0cycv8c/15:0cyclo/19:0cycv8c/16:0); Carbon dioxide; Coenzyme A; Cytidine monophosphate; Cytidine triphosphate; DG(19:0cycv8c/15:0cyclo/0:0); DG(19:0cycv8c/16:0/0:0); DG(19:1(9Z)/18:1(9Z)/0:0); Dihydroxyacetone phosphate; Ethanolamine; Glycerol 3-phosphate; Hydrogen Ion; L-Serine; LPA(18:1(9Z)/0:0); NADP; NADPH; Octadecenoyl-CoA (N-C18:1CoA); PE(16:0/19:0cycv8c); PE(19:0cycv8c/16:0); PG(19:0cycv8c/15:0cyclo); PGP(19:0cycv8c/15:0cyclo); PS(16:0/19:0cycv8c); PS(19:0cycv8c/16:0); Phosphate; Pyrophosphate; Stearoyl-CoA; Water

References:
PMID 26443744, PMID 8041620, PMID 9278503, PMID 16738553, PMID 10074094, PMID 6251087, PMID 6997313, PMID 1557036, PMID 2995358, PMID 2002065, PMID 9205837, PMID 3042771, PMID 7610040, PMID 3003065, PMID 8195097, PMID 9097040, PMID 2846511, PMID 8940025